Membrane Lipid Metabolism in Phascolarctobacterium succinatutens YIT 12067
Subsystem of Phascolarctobacterium succinatutens YIT 12067 (petemeng/metagenomics-best-practices), a genome-scale metabolic model of Phascolarctobacterium succinatutens YIT 12067. It holds 18 reactions and 6 genes.
The model file names no subsystems; reactions are grouped by the subsystem or pathway that their identifiers have in BiGG, VMH, KEGG or MetaCyc, so a group may be only a fragment of its pathway.

- 2 Acetyl-CoA ⇌ Acetoacetyl-CoA + CoA in the cytosol. Acetyl Coenzyme A C-Acetyltransferase (EC 2.3.1.9), encoded by 626939.3.peg.1660 or 626939.3.peg.1660.
- Acetyl-CoA + Butanoyl-CoA ⇌ 3-Oxohexanoyl-CoA + CoA in the cytosol. acetyl-CoA C-acyltransferase (butanoyl-CoA) (r) (EC 2.3.1.16), encoded by 626939.3.peg.1660 or 626939.3.peg.1660.
- Acetyl-CoA + Hexanoyl-CoA (n-C6:0CoA) ⇌ 3-Oxooctanoyl-CoA + CoA in the cytosol. acetyl-CoA C-acyltransferase (hexanoyl-CoA) (r) (EC 2.3.1.16), encoded by 626939.3.peg.1660.
- Acetyl-CoA + Octanoyl-CoA (n-C8:0CoA) ⇌ 3-Oxodecanoyl-CoA + CoA in the cytosol. acetyl-CoA C-acyltransferase (octanoyl-CoA) (r) (EC 2.3.1.16), encoded by 626939.3.peg.1660.
- Acetyl-CoA + Decanoyl-CoA (n-C10:0CoA) ⇌ 3-Oxododecanoyl-CoA + CoA in the cytosol. acetyl-CoA C-acyltransferase (decanoyl-CoA) (r) (EC 2.3.1.16), encoded by 626939.3.peg.1660.
- Acetyl-CoA + Dodecanoyl-CoA (n-C12:0CoA) ⇌ 3-Oxotetradecanoyl-CoA + CoA in the cytosol. acetyl-CoA C-acyltransferase (dodecanoyl-CoA) (r) (EC 2.3.1.16), encoded by 626939.3.peg.1660.
- Acetyl-CoA + Tetradecanoyl-CoA (n-C14:0CoA) ⇌ 3-oxopalmitoyl-CoA(4-) + CoA in the cytosol. acetyl-CoA C-acyltransferase (tetradecanoyl-CoA) (r) (EC 2.3.1.16), encoded by 626939.3.peg.1660.
- Acetyl-CoA + ATP + Bicarbonate → ADP + H+ + Malonyl-CoA + phosphate in the cytosol. Acetyl Coenzyme A Carboxylase (EC 6.4.1.2), encoded by 626939.3.peg.1179.
- acyl carrier protein + Malonyl-CoA ⇌ CoA + Malonyl-[acyl-carrier protein] in the cytosol. Malonyl Coenzyme A-Acp Transacylase (EC 2.3.1.85), encoded by 626939.3.peg.1831.
- Acetyl-ACP + H+ + Malonyl-[acyl-carrier protein] → acyl carrier protein + Acetoacetyl-ACP + CO2 in the cytosol. beta-ketoacyl-ACP synthase (EC 2.3.1.41), encoded by 626939.3.peg.1830 and 626939.3.peg.1835.
- acyl carrier protein + Acetyl-CoA ⇌ Acetyl-ACP + CoA in the cytosol. Acetyl Coenzyme A Acp Transacylase (EC 2.3.1.38), encoded by 626939.3.peg.1830 and 626939.3.peg.1835.
- (S)-3-hydroxybutanoyl-CoA(4-) ⇌ crotonoyl-CoA(4-) + H2O in the cytosol. 3-hydroxyacyl-CoA dehydratase (3-hydroxybutanoyl-CoA) (EC 4.2.1.17), encoded by 626939.3.peg.1288.
- (S)-3-Hydroxyhexanoyl-CoA ⇌ H2O + trans-Hex-2-enoyl-CoA in the cytosol. 3-hydroxyacyl-CoA dehydratase (3-hydroxyhexanoyl-CoA) (EC 4.2.1.17), encoded by 626939.3.peg.1288.
- (S)-3-Hydroxyoctanoyl-CoA ⇌ H2O + trans-Oct-2-enoyl-CoA in the cytosol. 3-hydroxyacyl-CoA dehydratase (3-hydroxyoctanoyl-CoA) (EC 4.2.1.17), encoded by 626939.3.peg.1288.
- (S)-3-Hydroxydecanoyl-CoA ⇌ trans-Dec-2-enoyl-CoA + H2O in the cytosol. 3-hydroxyacyl-CoA dehydratase (3-hydroxydecanoyl-CoA) (EC 4.2.1.17), encoded by 626939.3.peg.1288.
- (S)-3-Hydroxydodecanoyl-CoA ⇌ trans-Dodec-2-enoyl-CoA + H2O in the cytosol. 3-hydroxyacyl-CoA dehydratase (3-hydroxydodecanoyl-CoA) (EC 4.2.1.17), encoded by 626939.3.peg.1288.
- (S)-3-Hydroxytetradecanoyl-CoA ⇌ H2O + trans-Tetradec-2-enoyl-CoA in the cytosol. 3-hydroxyacyl-CoA dehydratase (3-hydroxytetradecanoyl-CoA) (EC 4.2.1.17), encoded by 626939.3.peg.1288.
- (S)-3-Hydroxyhexadecanoyl-CoA ⇌ H2O + trans-Hexadec-2-enoyl-CoA in the cytosol. 3-hydroxyacyl-CoA dehydratase (3-hydroxyhexadecanoyl-CoA) (EC 4.2.1.17), encoded by 626939.3.peg.1288.